Nucleotide interconversion in Escherichia coli 2726800
Subsystem of AGORA2 Escherichia coli 2726800, a genome-scale metabolic model of Escherichia coli 2726800, version 2.01. It holds 86 reactions and 72 genes.

reaction | equation | compartment | EC | gene rule | PMID
23PDE2: 2,3-Cyclic UMP 3-nucleotidohydrolase | 2,3-cyclic UMP(1-) + H2O → 3-UMP(2-) + H+ | cytosol | 3.1.4.16 | EC2726800_RS25480 | -
23PDE4: 2,3-Cyclic CMP 3-nucleotidohydrolase | 2,3-Cyclic CMP + H2O → 3-cmp + H+ | cytosol | 3.1.4.16 | EC2726800_RS25480 | -
23PDE7: 2,3-Cyclic AMP 3-nucleotidohydrolase | 2,3-Cyclic AMP + H2O → 3-AMP(2-) + H+ | cytosol | 3.1.4.16 | EC2726800_RS25480 | -
23PDE9: 2,3-Cyclic GMP 3-nucleotidohydrolase | 2,3-Cyclic GMP + H2O → 3-GMP + H+ | cytosol | 3.1.4.16 | EC2726800_RS25480 | -
ADK1: Adenylate Kinase | AMP + ATP ⇌ 2 ADP | cytosol | 2.7.4.3 | 1116122.3.687_17.peg | -
ADK2: adenylate kinase (Inorganic triphosphate) | AMP + triphosphate(5-) ⇌ ADP + Diphosphate | cytosol | 2.7.4.3 | EC2726800_RS03385 or WP_001345715.1 | -
ADK3: Adentylate Kinase (GTP) | AMP + GTP ⇌ ADP + GDP | cytosol | 2.7.4.10, 2.7.4.4 | 1116122.3.687_17.peg | -
ADNCYC: Adenylate Cyclase | ATP → 3,5-cyclic AMP(1-) + Diphosphate | cytosol | 4.6.1.1 | (WP_000281681.1 or EC2726800_RS19255 or EC2726800_RS23295) or (EC2726800_RS19255 or WP_000281681.1 or EC2726800_RS23295) | -
PDE1: 3, 5-Cyclic-Nucleotide Phosphodiesterase | 3,5-cyclic AMP(1-) + H2O → AMP + H+ | cytosol | 3.1.4.17, 3.1.4.53 | EC2726800_RS19145 | -
ADPRDP: ADPribose Diphosphatase | ADPribose + H2O → AMP + 2 H+ + alpha-D-Ribose 5-phosphate | cytosol | 3.6.1.13 | WP_000917117.1 or EC2726800_RS19155 | -
AMPN: AMP nucleosidase | AMP + H2O → Adenine + alpha-D-Ribose 5-phosphate | cytosol | 3.2.2.4 | WP_001060244.1 or EC2726800_RS12845 | -
ADD: adenine deaminase | Adenine + H2O + H+ → Hypoxanthine + Ammonium | cytosol | 3.5.4.2 | WP_001065695.1 or EC2726800_RS22525 | -
HXAND: hypoxanthine dehydrogenase | H2O + Hypoxanthine + NAD+ → H+ + NADH + Xanthine | cytosol | 1.17.1.4 | EC2726800_RS02365 or EC2726800_RS18190 or EC2726800_RS18195 or EC2726800_RS18200 | -
PUNP7: Purine-Nucleoside Phosphorylase (Xanthosine) | phosphate + xanthosine ⇌ alpha-D-Ribose 1-phosphate + Xanthine | cytosol | 2.4.2.-, 2.4.2.1 | EC2726800_RS00685 or WP_000224879.1 | -
PUNP1: Purine-Nucleoside Phosphorylase (Adenosine) | Adenosine + phosphate ⇌ Adenine + alpha-D-Ribose 1-phosphate | cytosol | 2.4.2.1 | EC2726800_RS00685 or WP_000224879.1 | -
AP4AH: Ap4A hydrolase | P(1),P(4)-bis(5-adenosyl) tetraphosphate(4-) + H2O → 2 ADP + 2 H+ | cytosol | 3.6.1.41 | EC2726800_RS01065 | -
BPNT: 3, 5-Bisphosphate Nucleotidase | H2O + adenosine 3,5-bismonophosphate(4-) → AMP + phosphate | cytosol | 3.1.3.7, 3.1.3.97 | EC2726800_RS25485 or WP_001241872.1 | -
CNNH: 3,5-Cyclic-nucleotide 5-nucleotidohydrolase | 3,5-Cyclic nucleotide + H2O ⇌ Nucleoside 5-phosphate | cytosol | - | EC2726800_RS19145 | -
CYTDK1: ATPcytidine 5-Phosphotransferase | ATP + Cytidine → ADP + CMP + H+ | cytosol | 2.7.1.213, 2.7.1.48 | EC2726800_RS13310 or WP_001295424.1 or (EC2726800_RS17805 or WP_000808376.1) | -
CYTDK2: cytidine kinase (GTP) | Cytidine + GTP → CMP + GDP + H+ | cytosol | 2.7.1.213, 2.7.1.48 | EC2726800_RS13310 or WP_001295424.1 or (EC2726800_RS17805 or WP_000808376.1) | -
CYTK1: Cytidylate Kinase (CMP) | ATP + CMP ⇌ ADP + CDP | cytosol | 2.7.4.14, 2.7.4.25 | EC2726800_RS06005 or WP_000125016.1 | -
ADK5: adenylate kinase (CTP) | AMP + CTP ⇌ ADP + CDP | cytosol | - | 1116122.3.687_17.peg | -
NDPK3: Nucleoside-Diphosphate Kinase (ATP:CDP) | ATP + CDP ⇌ ADP + CTP | cytosol | 2.7.4.6 | EC2726800_RS15845 or WP_000963837.1 | -
DCTPD2: dCTP deaminase | CTP + H2O + H+ → Ammonium + UTP | cytosol | 3.5.4.13 | EC2726800_RS13305 or WP_001234767.1 | -
CTPS1: CTP Synthase (NH3) | ATP + Ammonium + UTP → ADP + CTP + 2 H+ + phosphate | cytosol | 6.3.4.2 | EC2726800_RS17685 or (WP_000207685.1 or EC2726800_RS19865) | -
RNTR3: ribonucleoside-triphosphate reductase (CTP) | CTP + Reduced thioredoxin → dCTP + H2O + Oxidized thioredoxin | cytosol | 1.17.4.2 | EC2726800_RS25595 | -
ADK8: adenylate kinase (dCTP) | AMP + dCTP ⇌ ADP + dCDP | cytosol | - | 1116122.3.687_17.peg | -
CYTK2: Cytidylate Kinase (dCMP) | ATP + dCMP ⇌ ADP + dCDP | cytosol | 2.7.4.13, 2.7.4.14, 2.7.4.25 | EC2726800_RS06005 or WP_000125016.1 | -
NDPK7: Nucleoside-Diphosphate Kinase (ATP:dCDP) | ATP + dCDP ⇌ ADP + dCTP | cytosol | 2.7.4.6 | EC2726800_RS15845 or WP_000963837.1 | -
DCTPD: dCTP deaminase | dCTP + H2O + H+ → dUTP + Ammonium | cytosol | 3.5.4.13 | EC2726800_RS13305 or WP_001234767.1 | -
ADK11: adenylate kinase (dUTP) | AMP + dUTP ⇌ ADP + dUDP | cytosol | - | 1116122.3.687_17.peg | -
NDPK6: Nucleoside-Diphosphate Kinase (ATP:dUDP) | ATP + dUDP ⇌ ADP + dUTP | cytosol | 2.7.4.6 | EC2726800_RS15845 or WP_000963837.1 | -
URIDK3: ATP:dUMP Phosphotransferase | ATP + dUMP ⇌ ADP + dUDP | cytosol | 3.2.1.18 | EC2726800_RS22420 or WP_001295237.1 or EC2726800_RS24840 | -
CYTDK4: UTPcytidine 5-phosphotransferase | Cytidine + UTP → CMP + H+ + UDP | cytosol | 2.7.1.48 | EC2726800_RS13310 or WP_001295424.1 or (WP_000808376.1 or EC2726800_RS17805) | -
NDPK2: Nucleoside-Diphosphate Kinase (ATP:UDP) | ATP + UDP ⇌ ADP + UTP | cytosol | 2.7.4.6 | 1116122.3.3171_16.peg | -
RNTR4: ribonucleoside-triphosphate reductase (UTP) | Reduced thioredoxin + UTP → dUTP + H2O + Oxidized thioredoxin | cytosol | 1.17.4.2 | EC2726800_RS25595 | -
UTPATPT: Uridine triphosphate:AMP phosphotransferase | AMP + UTP ⇌ ADP + UDP | cytosol | 2.7.4.10 | 1116122.3.687_17.peg | -
RNDR3: Ribonucleoside-Diphosphate Reductase (CDP) | CDP + Reduced thioredoxin → dCDP + H2O + Oxidized thioredoxin | cytosol | 1.17.4.1 | EC2726800_RS14210 or (EC2726800_RS17160 and EC2726800_RS17170 and EC2726800_RS17165) or EC2726800_RS14205 | -
DGK1: Deoxyguanylate Kinase (dGMP:ATP) | ATP + dGMP ⇌ ADP + dGDP | cytosol | 2.7.4.12, 2.7.4.13, 2.7.4.8 | (EC2726800_RS22420 or WP_001295237.1 or EC2726800_RS24840) or (EC2726800_RS22420 or EC2726800_RS24840 or WP_001295237.1) | -
ADK9: adenylate kinase (dGTP) | AMP + dGTP ⇌ ADP + dGDP | cytosol | - | 1116122.3.687_17.peg | -
NDPK5: Nucleoside-Diphosphate Kinase (ATP:dGDP) | ATP + dGDP ⇌ ADP + dGTP | cytosol | 2.7.4.6 | EC2726800_RS15845 or WP_000963837.1 | -
DURIK1: Deoxyuridine Kinase (ATP:Deoxyuridine) | ATP + Deoxyuridine → ADP + dUMP + H+ | cytosol | 2.7.1.145, 2.7.1.21 | (WP_000068079.1 or EC2726800_RS08240) or WP_001173673.1 | -
TMDS: Thymidylate Synthase | dUMP + 5,10-Methylenetetrahydrofolate → 7,8-Dihydrofolate + dTMP | cytosol | 2.1.1.45 | 1116122.3.3600_20.peg | -
DTMPK: DTMP Kinase | ATP + dTMP → ADP + dTDP | cytosol | 2.7.4.12, 2.7.4.13, 2.7.4.9 | WP_001257000.1 or EC2726800_RS07210 | -
ADK10: adenylate kinase (dTTP) | AMP + dTTP ⇌ ADP + dTDP | cytosol | - | 1116122.3.687_17.peg | -
NDPK4: Nucleoside-Diphosphate Kinase (ATP:dTDP) | ATP + dTDP ⇌ ADP + dTTP | cytosol | 2.7.4.6 | EC2726800_RS15845 or WP_000963837.1 | -
DURIPP: Deoxyuridine Phosphorylase | Deoxyuridine + phosphate ⇌ 2-Deoxy-D-ribose 1-phosphate + uracil | cytosol | 2.4.2.1, 2.4.2.2, 2.4.2.3, 2.4.2.4 | EC2726800_RS00685 or WP_000224879.1 | -
GTPDPDP: guanosine-5-triphosphate,3-diphosphate diphosphatase | Guanosine 3-diphosphate 5-triphosphate + H2O → H+ + phosphate + Guanosine 3,5-bis(diphosphate) | cytosol | 3.6.1.40 | WP_001299253.1 or EC2726800_RS23150 | -
PPGPPDP: guanosine-3,5-bis(diphosphate) 3-diphosphatase | H2O + Guanosine 3,5-bis(diphosphate) → GDP + Diphosphate | cytosol | 3.1.7.2 | EC2726800_RS22430 or EC2726800_RS17705 | -
INSH: Inosine hydrolase | H2O + Inosine → Hypoxanthine + D-ribose | cytosol | 3.2.2.8 | EC2726800_RS00940 or EC2726800_RS13800 | -
NDPK1: Nucleoside-Diphosphate Kinase (ATP:GDP) | ATP + GDP ⇌ ADP + GTP | cytosol | 2.7.4.6 | EC2726800_RS15845 or WP_000963837.1 | -
NDPK10: Nucleoside-Diphosphate Kinase (ATP:DIDP) | ATP + dIDP ⇌ ADP + dITP(4-) | cytosol | 2.7.4.6 | WP_000963837.1 | -
NPPH: ATP:nucleoside-phosphate phosphotransferase | ATP + Nucleoside phosphate ⇌ ADP + Nucleoside diphosphate | cytosol | - | WP_001295237.1 or EC2726800_RS24840 or EC2726800_RS22420 | -
NTD6: 5-Nucleotidase (dAMP) | dAMP(2-) + H2O → 2-deoxyadenosine + phosphate | cytosol | 3.1.3.5, 3.1.3.89 | EC2726800_RS03415 | -
DADA: Deoxyadenosine Deaminase | 2-deoxyadenosine + H2O + H+ → Deoxyinosine + Ammonium | cytosol | 3.5.4.4 | EC2726800_RS11020 or WP_000567490.1 | -
NTD7: 5-Nucleotidase (AMP) | AMP + H2O → Adenosine + phosphate | cytosol | 3.1.3.5 | EC2726800_RS03415 | -
ADNK1: Adenosine Kinase | Adenosine + ATP → ADP + AMP + H+ | cytosol | 2.7.1.20, 2.7.1.74 | EC2726800_RS01330 or WP_001506866.1 | -
NTD8: 5-Nucleotidase (dGMP) | dGMP + H2O → Deoxyguanosine + phosphate | cytosol | 3.1.3.5, 3.1.3.89 | EC2726800_RS03415 | -
PDE4: 3, 5-Cyclic-Nucleotide Phosphodiesterase | 3,5-cyclic GMP(1-) + H2O → GMP + H+ | cytosol | 3.1.4.17, 3.1.4.35 | EC2726800_RS19145 | -
GK1: Guanylate Kinase (GMP:ATP) | ATP + GMP ⇌ ADP + GDP | cytosol | 2.7.4.8 | (EC2726800_RS22420 or EC2726800_RS24840 or WP_001295237.1) or (EC2726800_RS22420 or EC2726800_RS24840 or WP_001295237.1) | -
GK2: guanylate kinase (GMPdATP) | dATP + GMP ⇌ dADP + GDP | cytosol | 2.7.4.8 | EC2726800_RS24840 or WP_001295237.1 or EC2726800_RS22420 | -
ADK7: adenylate kinase (dATP) | AMP + dATP ⇌ ADP + dADP | cytosol | - | 1116122.3.687_17.peg | -
NDPK8: Nucleoside-Diphosphate Kinase (ATP:dADP) | ATP + dADP ⇌ ADP + dATP | cytosol | 2.7.4.6 | EC2726800_RS15845 or WP_000963837.1 | -
r0345: ATP:AMP Phosphotransferase Ec:2.7.4.11 | ATP + dAMP(2-) ⇌ ADP + dADP | cytosol | 2.7.4.11 | EC2726800_RS03385 or WP_001345715.1 | -
GMPR: GMP Reductase | GMP + 2 H+ + NADPH → IMP + NADP+ + Ammonium | cytosol | 1.7.1.7 | 1116122.3.271.peg | -
ADSS: Adenylosuccinate Synthase | L-aspartate + GTP + IMP → N6-(1,2-Dicarboxyethyl)-AMP + GDP + 2 H+ + phosphate | cytosol | 6.3.4.4 | 1116122.3.5065.peg | -
IMPD: IMP Dehydrogenase | H2O + IMP + NAD+ → H+ + NADH + Xanthosine 5-phosphate | cytosol | 1.1.1.205 | 1116122.3.3160_19.peg | -
GMPS2: GMP Synthase | ATP + L-glutamine + H2O + Xanthosine 5-phosphate → AMP + L-glutamate + GMP + 2 H+ + Diphosphate | cytosol | 6.3.5.2 | 1116122.3.3161_17.peg | -
NTD9: 5-Nucleotidase (GMP) | GMP + H2O → Guanosine + phosphate | cytosol | 3.1.3.5 | EC2726800_RS03415 | -
GNNUC: Guanosine ribohydrolase | Guanosine + H2O → Guanine + D-ribose | cytosol | 3.2.2.1 | EC2726800_RS00940 or EC2726800_RS13800 | -
GSNK: guanosine kinase | ATP + Guanosine → ADP + GMP + H+ | cytosol | 2.7.1.73 | EC2726800_RS03400 | -
r1384: Guanosine Aminohydrolase | Guanosine + H2O + H+ ⇌ Ammonium + xanthosine | cytosol | 3.5.4.15 | EC2726800_RS13115 | -
XTSNH: Xanthosine hydrolase | H2O + xanthosine → D-ribose + Xanthine | cytosol | 3.2.2.8 | EC2726800_RS13800 or EC2726800_RS00940 | -
NTD10: 5-Nucleotidase (XMP) | H2O + Xanthosine 5-phosphate → phosphate + xanthosine | cytosol | 3.1.3.5 | EC2726800_RS03415 | -
RNDR1: Ribonucleoside-Diphosphate Reductase (ADP) | ADP + Reduced thioredoxin → dADP + H2O + Oxidized thioredoxin | cytosol | 1.17.4.1 | EC2726800_RS14210 or (EC2726800_RS17160 and EC2726800_RS17170 and EC2726800_RS17165) or EC2726800_RS14205 | -
RNDR2: Ribonucleoside-Diphosphate Reductase (GDP) | GDP + Reduced thioredoxin → dGDP + H2O + Oxidized thioredoxin | cytosol | 1.17.4.1 | EC2726800_RS14210 or (EC2726800_RS17165 and EC2726800_RS17160 and EC2726800_RS17170) or EC2726800_RS14205 | -
RNDR4: Ribonucleoside-Diphosphate Reductase (UDP) | Reduced thioredoxin + UDP → dUDP + H2O + Oxidized thioredoxin | cytosol | 1.17.4.1 | EC2726800_RS14210 or (EC2726800_RS17165 and EC2726800_RS17160 and EC2726800_RS17170) or EC2726800_RS14205 | -
RNTR1: ribonucleoside-triphosphate reductase (ATP) | ATP + Reduced thioredoxin → dATP + H2O + Oxidized thioredoxin | cytosol | 1.17.4.2 | EC2726800_RS25595 | -
RNTR2: ribonucleoside-triphosphate reductase (GTP) | GTP + Reduced thioredoxin → dGTP + H2O + Oxidized thioredoxin | cytosol | 1.17.4.2 | EC2726800_RS25595 | -
SADT: Sulfate Adenylyltransferase | ATP + H+ + sulfate → 5-adenylyl sulfate(2-) + Diphosphate | cytosol | 2.7.7.4 | 1116122.3.3519_9.peg or 1116122.3.3520_10.peg | -
ADSK: Adenylyl-Sulfate Kinase | 5-adenylyl sulfate(2-) + ATP → ADP + H+ + Phosphoadenosine phosphosulfate | cytosol | 2.7.1.25 | 1116122.3.3518.peg | -
BPNT2: 3, 5-Bisphosphate Nucleotidase (Paps) | H2O + Phosphoadenosine phosphosulfate → 5-adenylyl sulfate(2-) + phosphate | cytosol | 3.1.3.7 | WP_001241872.1 | -
TMDK1: Thymidine Kinase (ATP:Thymidine) | ATP + Thymidine → ADP + dTMP + H+ | cytosol | 2.7.1.145, 2.7.1.21 | (WP_000068079.1 or EC2726800_RS08240) or WP_001173673.1 | -
UMPK: UMP Kinase | ATP + UMP ⇌ ADP + UDP | cytosol | 2.7.4.14, 2.7.4.22, 2.7.4.4 | (WP_001345715.1 or EC2726800_RS03385) or (EC2726800_RS24840 or WP_001295237.1 or EC2726800_RS22420) | -
CYTDK3: ITPcytidine 5-phosphotransferase | Cytidine + ITP(3-) → CMP + H+ + IDP(3-) | cytosol | 2.7.4.14 | (EC2726800_RS06005 or WP_000125016.1) or (EC2726800_RS17805 or WP_000808376.1) | -
NDPK9: Nucleoside-Diphosphate Kinase (ATP:IDP) | ATP + IDP(3-) ⇌ ADP + ITP(3-) | cytosol | 2.7.4.6 | EC2726800_RS15845 or WP_000963837.1 | -